One subsystem of 698950.3 (emmamglass/bacterialvaginosis_interactions), a genome-scale metabolic model of Gardnerella vaginalis 284V: 4 reactions and 1 gene.
The model file names no subsystems; reactions are grouped by the subsystem or pathway that their identifiers have in BiGG, VMH, KEGG or MetaCyc, so a group may be only a fragment of its pathway.
Identifiers like metg:HT051_02635 are KEGG genes, often of other species, which seem to stand in for this genome's matching genes.

reaction | equation | compartment | EC | gene rule | PMID
Glycochenodeoxycholate amidohydrolase | Glycochenodeoxycholate + H2O <=> Chenodiol + Glycine | cytosol | 3.5.1.24 | metg:HT051_02635 | -
Glycocholate amidohydrolase | Glycocholate + H2O <=> Cholate + Glycine | cytosol | 3.5.1.24 | metg:HT051_02635 | -
Taurocholate amidohydrolase | Taurocholate + H2O <=> Taurine + Cholate | cytosol | 3.5.1.24 | metg:HT051_02635 | -
chenodeoxycholoyltaurine amidohydrolase | Taurochenodeoxycholate + H2O <=> Taurine + Chenodiol | cytosol | 3.5.1.24, 3.5.1.74 | metg:HT051_02635 | -

Subsystem: Primary bile acid biosynthesis